Nucleotides and nucleic acids in an organism or community that the file does not name
Subsystem of model_1 (rafaefarrukh/BSc_Thesis), a genome-scale metabolic model of an organism or community that the file does not name. It holds 14 reactions and 9 genes.
The model file names no subsystems; reactions are grouped by the subsystem or pathway that their identifiers have in BiGG, VMH, KEGG or MetaCyc, so a group may be only a fragment of its pathway.

1. 3  nucleotidase  3  AMP (3NUCLE1), EC 3.1.3.6
   3 AMP + H2O <=> Adenosine + Phosphate  (cytosol)
   Genes: BHNFPM_03821

2. 3  nucleotidase  3  UMP (3NUCLE2), EC 3.1.3.6
   3 UMP + H2O <=> Phosphate + Uridine  (cytosol)
   Genes: BHNFPM_03821

3. 3  nucleotidase  3  cMP (3NUCLE3), EC 3.1.3.6
   3 CMP + H2O <=> Cytidine + Phosphate  (cytosol)
   Genes: BHNFPM_03821

4. 3  nucleotidase  guanosine 3  phosphate (3NUCLE4), EC 3.1.3.6
   Guanosine 3 phosphate + H2O <=> Guanosine + Phosphate  (cytosol)
   Genes: BHNFPM_03821

5. Deoxycytidine kinase (ADADir), EC 2.7.1.145, 2.7.1.213, 2.7.1.74
   ATP + Deoxycytidine => ADP + DCMP + H+  (cytosol)
   Genes: BHNFPM_00026

6. Deoxyinosine kinase (DINSK)
   ATP + Deoxyinosine => ADP + DIMP C10H12N4O7P + H+  (cytosol)
   Genes: BHNFPM_00027

7. NAD kinase  GTP (NADK1), EC 2.7.1.23
   GTP + NAD+ => GDP + H+ + NADP+  (cytosol)
   Genes: BHNFPM_01742

8. NAD kinase  dATP (NADK2), EC 2.7.1.23
   DATP + NAD+ => DADP + H+ + NADP+  (cytosol)
   Genes: BHNFPM_01742

9. NAD kinase  dGTP (NADK3), EC 2.7.1.23
   DGTP + NAD+ => DGDP + H+ + NADP+  (cytosol)
   Genes: BHNFPM_01742

10. NAD kinase  dCTP (NADK4), EC 2.7.1.23
   DCTP + NAD+ => DCDP + H+ + NADP+  (cytosol)
   Genes: BHNFPM_01742

11. NAD kinase  dTTP (NADK5), EC 2.7.1.23
   DTTP + NAD+ => DTDP + H+ + NADP+  (cytosol)
   Genes: BHNFPM_01742

12. Phosphoribosylformylglycinamidine synthase (PRFGS_1), EC 6.3.5.3
   ATP + N2-Formyl-N1-(5-phospho-D-ribosyl)glycinamide + L-Glutamine + H2O => ADP + 2-(Formamido)-N1-(5-phospho-D-ribosyl)acetamidine + L-Glutamate + 2 H+ + Phosphate  (cytosol)
   Genes: BHNFPM_00424 or (BHNFPM_00425 and BHNFPM_00426 and BHNFPM_00662)

13. Phosphoribosylaminoimidazole synthetase (PRAIS_1), EC 6.3.3.1
   ATP + 2-(Formamido)-N1-(5-phospho-D-ribosyl)acetamidine => ADP + 5-amino-1-(5-phospho-D-ribosyl)imidazole + H+ + Phosphate  (cytosol)
   Genes: BHNFPM_00428

14. Uricase (URIC), EC 1.7.3.3
   2 H2O + O2 + Urate => Allantoin + CO2 + Hydrogen peroxide  (cytosol)

Genes: BHNFPM_03821, BHNFPM_00026, BHNFPM_00027, BHNFPM_01742, BHNFPM_00428, BHNFPM_00424, BHNFPM_00425, BHNFPM_00426, BHNFPM_00662